# Tryptophan metabolism - Carnobacterium sp. PL17GRE32
KEGG pathway carn00380
Organism: Carnobacterium sp. PL17GRE32 (Prokaryotes > Bacteria > Bacilli > Carnobacterium)
The steps and any description are KEGG's general ones. This genome's genes are matched to them by orthology.
Class: Metabolism > Amino acid metabolism

Reactions
  3-Hydroxyanthranilate => Cinnavalininate. 2 3-Hydroxyanthranilate + 4 Oxygen <=> Cinnavalininate + 2 Superoxide + 2 Hydrogen peroxide + 2 H+ (R02670, EC 1.11.1.6). Catalysed by catalase: FPV25_06940.
  Indole-3-acetaldehyde => Indole-3-acetate. Indole-3-acetaldehyde + NAD+ + H2O <=> Indole-3-acetate + NADH + H+ (R02678, EC 1.2.1.3). Catalysed by aldehyde dehydrogenase (NAD+): FPV25_07320.
  (Indol-3-yl)acetamide => Indole-3-acetate. (Indol-3-yl)acetamide + H2O <=> Indole-3-acetate + Ammonia (R03096, EC 3.5.1.4). Catalysed by amidase: FPV25_04400.
  2-Oxoadipate => Glutaryl-CoA. 2-Oxoadipate + CoA + NAD+ <=> Glutaryl-CoA + CO2 + NADH + H+ (R01933, EC 1.2.1.-). Catalysed by dihydrolipoyl dehydrogenase: lpdA (FPV25_02195).
  Glutaryl-CoA => Crotonoyl-CoA. Glutaryl-CoA + Electron-transferring flavoprotein <=> Crotonoyl-CoA + Reduced electron-transferring flavoprotein + CO2 (R02488, EC 1.3.8.6). Catalysed by glutaryl-CoA dehydrogenase: FPV25_02840, FPV25_02870.
  Acetoacetyl-CoA => Acetyl-CoA. 2 Acetyl-CoA <=> CoA + Acetoacetyl-CoA (R00238, EC 2.3.1.9). Catalysed by acetyl-CoA C-acetyltransferase: FPV25_00760, FPV25_04360.
  5-Hydroxyindoleacetaldehyde => 5-Hydroxyindoleacetate. 5-Hydroxyindoleacetaldehyde + NAD+ + H2O <=> 5-Hydroxyindoleacetate + H+ + NADH (R04903, EC 1.2.1.3). Catalysed by aldehyde dehydrogenase (NAD+): FPV25_07320.
